Pathway: Taurine and hypotaurine metabolism - Alteromonas sp. RKMC-009
KEGG pathway alr00430
Organism: Alteromonas sp. RKMC-009 (Prokaryotes > Bacteria > other Gammaproteobacteria > Alteromonas)
The steps and any description are KEGG's general ones. This genome's genes are matched to them by orthology.
Class: Metabolism > Metabolism of other amino acids

[Reactions]
- Acetyl phosphate <=> Acetate. ATP + Acetate <=> ADP + Acetyl phosphate (R00315, EC 2.7.2.1). Catalysed by acetate kinase: DS731_21900.
- L-Cysteate => Taurine. L-Cysteate <=> Taurine + CO2 (R01682, EC 4.1.1.15). Catalysed by glutamate decarboxylase: panP (DS731_02875).
- L-Glutamate => 2-Oxoglutarate. L-Glutamate + NAD+ + H2O <=> 2-Oxoglutarate + Ammonia + NADH + H+ (R00243, EC 1.4.1.2). Catalysed by glutamate dehydrogenase: DS731_10995.
- Taurine => 5-L-Glutamyl-taurine. (5-L-Glutamyl)-peptide + Taurine <=> Peptide + 5-L-Glutamyl-taurine (R01687, EC 2.3.2.2). Catalysed by gamma-glutamyltranspeptidase / glutathione hydrolase: DS731_13000, ggt (DS731_13005), ggt (DS731_11620), ggt (DS731_18415), ggt (DS731_19060).
- L-Alanine <=> Pyruvate. L-Alanine + NAD+ + H2O <=> Pyruvate + Ammonia + NADH + H+ (R00396, EC 1.4.1.1). Catalysed by alanine dehydrogenase: ald (DS731_11370).
- 3-Sulfino-L-alanine => Hypotaurine. 3-Sulfino-L-alanine <=> Hypotaurine + CO2 (R02466, EC 4.1.1.15). Catalysed by glutamate decarboxylase: panP.
